AGORA 1.03 Kocuria palustris PEL: Vitamin B2 metabolism
Organism: Kocuria palustris PEL
15 reactions and 14 genes.

1. 3,4-Dihydroxy-2-butanone-4-phosphate synthase (DB4PS), EC 4.1.99.12
   D-ribulose 5-phosphate(2-) => 3,4-dihydroxy-2-butanone 4-phosphate + Formate + H+  (cytosol)
   Genes: 1236550.3.peg.1976 or 1236550.3.peg.1977

2. riboflavin synthase (RBFSa), EC 2.5.1.78, 2.5.1.9
   4-(1-D-Ribitylamino)-5-aminouracil + 3,4-dihydroxy-2-butanone 4-phosphate => 6,7-Dimethyl-8-(1-D-ribityl)lumazine + 2 H2O + phosphate  (cytosol)
   Genes: 1236550.3.peg.1978

3. riboflavin synthase (RBFSb), EC 2.5.1.9
   2 6,7-Dimethyl-8-(1-D-ribityl)lumazine => 4-(1-D-Ribitylamino)-5-aminouracil + Riboflavin  (cytosol)

4. flavin reductase (NAD) (FLVRx), EC 1.5.1.36, 1.5.1.41
   H+ + NADH + Riboflavin => NAD+ + Reduced riboflavin  (cytosol)
   Genes: g.25806.CDS.2440

5. Riboflavin Kinase (RBFK), EC 2.7.1.26
   ATP + Riboflavin => ADP + FMN + H+  (cytosol)
   Genes: 1236550.3.peg.1210

6. FMN Adenylyltransferase (FMNAT), EC 2.7.7.2
   ATP + FMN + H+ => FAD + Diphosphate  (cytosol)
   Genes: 1236550.3.peg.1210

7. FMN reductase (FMNRx), EC 1.5.1.-, 1.5.1.36, 1.5.1.39
   FMN + H+ + NADH => Reduced FMN + NAD+  (cytosol)
   Genes: g.25806.CDS.1218

8. Ferroxidase (FERO), EC 1.16.3.1
   4 Fe2+ + 4 H+ + O2 => 4 Fe3+ + 2 H2O  (cytosol)
   Genes: g.25806.CDS.1691

9. GTP cyclohydrolase II (GTPCII)
   GTP + 3 H2O => 2,5-Diamino-6-hydroxy-4-(5-phosphoribosylamino)-pyrimidine + Formate + 2 H+ + Diphosphate  (cytosol)
   Genes: g.25806.CDS.1085 or g.25806.CDS.1986

10. diaminohydroxyphosphoribosylaminopyrimidine deaminase (DHPPDA)
   2,5-Diamino-6-hydroxy-4-(5-phosphoribosylamino)-pyrimidine + H2O + H+ => 5-Amino-6-(5-phosphoribosylamino)uracil + Ammonium  (cytosol)
   Genes: g.25806.CDS.1648 and g.25806.CDS.1648

11. 5-amino-6-(5-phosphoribosylamino)uracil reductase (APRAUR), EC 1.1.1.193
   5-Amino-6-(5-phosphoribosylamino)uracil + H+ + NADPH => 5-Amino-6-(5-phosphoribitylamino)uracil + NADP+  (cytosol)
   Genes: 1236550.3.peg.1975

12. GTP cyclohydrolase II (25drapp) (GTPCII2), EC 3.5.4.25
   GTP + 3 H2O => 2,5-Diamino-6-(ribosylamino)-4-(3H)-pyrimidinone 5-phosphate + Formate + 2 H+ + Diphosphate  (cytosol)
   Genes: 1236550.3.peg.1976 or 1236550.3.peg.1977

13. diaminohydroxyphosphoribosylaminopryrimidine deaminase (25drapp) (DHPPDA2), EC 3.5.4.26
   2,5-Diamino-6-(ribosylamino)-4-(3H)-pyrimidinone 5-phosphate + H2O + H+ => 5-Amino-6-(5-phosphoribosylamino)uracil + Ammonium  (cytosol)
   Genes: 1236550.3.peg.1975

14. GTP diphosphokinase (GTPDPK), EC 2.7.6.5
   ATP + GTP => AMP + Guanosine 3-diphosphate 5-triphosphate + H+  (cytosol)
   Genes: g.25806.CDS.83

15. 5-Nucleotidase (dTMP) (NTD5_a), EC 3.1.3.35, 3.1.3.5, 3.1.3.89
   H2O + NMN => phosphate + N-Ribosylnicotinamide  (cytosol)
   Genes: g.25806.CDS.675 or g.25806.CDS.220